One subsystem of blankName (saracardoso/Metabolic_Models), a genome-scale metabolic model of Homo sapiens: 74 reactions and 66 genes.

1. MAR00453, EC 1.1.1.1, 1.1.1.2, 1.1.1.21, 1.1.1.72
   glyceraldehyde + H+ + NADPH <-> glycerol + NADP+  (cytosol)
   Genes: AKR1B1 or AKR1A1 or ADH6 or ADH1A or ADH7 or ADH1B or ADH5 or AKR1B10 or ADH4 or ADH1C
   Evidence: PMID 11716357, 6753936, 6815419, 8916913, 9693960

2. MAR00456, EC 1.2.1.3
   glyceraldehyde + H2O + NAD+ -> glycerate + 2 H+ + NADH  (cytosol)
   Genes: ALDH3A2 or ALDH2 or ALDH1B1 or ALDH9A1 or ALDH7A1
   Evidence: PMID 12705826, 170276, 6189823, 6285247, 8155713 Closed in the default model.

3. MAR00458, EC 1.1.1.1, 1.1.1.2, 1.1.1.21, 1.1.1.72
   glycerol + NADP+ -> glyceraldehyde + H+ + NADPH  (mitochondria)
   Genes: AKR1B1 or AKR1A1 or ADH6 or ADH1A or ADH7 or ADH1B or ADH5 or AKR1B10 or ADH4 or ADH1C
   Evidence: PMID 11716357, 6753936, 6815419, 8916913, 9693960

4. MAR00459, EC 1.2.1.3
   glyceraldehyde + H2O + NAD+ -> glycerate + 2 H+ + NADH  (mitochondria)
   Genes: ALDH3A2 or ALDH2 or ALDH1B1 or ALDH9A1 or ALDH7A1
   Evidence: PMID 12705826, 170276, 6189823, 6285247, 8155713

5. MAR00486, EC 2.3.1.15
   lauroyl-CoA + sn-glycerol-3-phosphate -> 1-acylglycerol-3P-laur + CoA  (cytosol)
   Genes: GPAM or GPAT3 or GPAT4 or GPAT2
   Evidence: PMID 12573444, 17170135, 17389595

6. MAR00487, EC 2.3.1.15
   sn-glycerol-3-phosphate + tridecanoyl-CoA -> 1-acylglycerol-3P-tridec + CoA  (cytosol)
   Genes: GPAM or GPAT3 or GPAT4 or GPAT2
   Evidence: PMID 12573444, 17170135, 17389595

7. MAR00488, EC 2.3.1.15
   myristoyl-CoA + sn-glycerol-3-phosphate -> 1-acylglycerol-3P-myrist + CoA  (cytosol)
   Genes: GPAM or GPAT3 or GPAT4 or GPAT2
   Evidence: PMID 12573444, 17170135, 17389595

8. MAR00489, EC 2.3.1.15
   (9E)-tetradecenoyl-CoA + sn-glycerol-3-phosphate -> 1-acylglycerol-3P-9-tetrade + CoA  (cytosol)
   Genes: GPAM or GPAT3 or GPAT4 or GPAT2
   Evidence: PMID 12573444, 17170135, 17389595

9. MAR00490, EC 2.3.1.15
   (7Z)-tetradecenoyl-CoA + sn-glycerol-3-phosphate -> 1-acylglycerol-3P-7-tetrade + CoA  (cytosol)
   Genes: GPAM or GPAT3 or GPAT4 or GPAT2
   Evidence: PMID 12573444, 17170135, 17389595

10. MAR00491, EC 2.3.1.15
   5-tetradecenoyl-CoA + sn-glycerol-3-phosphate -> 1-acylglycerol-3P-5-tetrade + CoA  (cytosol)
   Genes: GPAM or GPAT3 or GPAT4 or GPAT2
   Evidence: PMID 12573444, 17170135, 17389595

11. MAR00492, EC 2.3.1.15
   pentadecanoyl-CoA + sn-glycerol-3-phosphate -> 1-acylglycerol-3P-pentade + CoA  (cytosol)
   Genes: GPAM or GPAT3 or GPAT4 or GPAT2
   Evidence: PMID 12573444, 17170135, 17389595

12. MAR00493, EC 2.3.1.15
   palmitoyl-CoA + sn-glycerol-3-phosphate -> 1-acylglycerol-3P-palm + CoA  (cytosol)
   Genes: GPAM or GPAT3 or GPAT4 or GPAT2
   Evidence: PMID 12573444, 17170135, 17389595

13. MAR00494, EC 2.3.1.15
   palmitoleoyl-CoA + sn-glycerol-3-phosphate -> 1-acylglycerol-3P-palmn + CoA  (cytosol)
   Genes: GPAM or GPAT3 or GPAT4 or GPAT2
   Evidence: PMID 12573444, 17170135, 17389595 Closed in the default model.

14. MAR00495, EC 2.3.1.15
   7-hexadecenoyl-CoA + sn-glycerol-3-phosphate -> 1-acylglycerol-3P-7-hexade + CoA  (cytosol)
   Genes: GPAM or GPAT3 or GPAT4 or GPAT2
   Evidence: PMID 12573444, 17170135, 17389595

15. MAR00496, EC 2.3.1.15
   heptadecanoyl-CoA + sn-glycerol-3-phosphate -> 1-acylglycerol-3P-heptade + CoA  (cytosol)
   Genes: GPAM or GPAT3 or GPAT4 or GPAT2
   Evidence: PMID 12573444, 17170135, 17389595

16. MAR00497, EC 2.3.1.15
   (10Z)-heptadecenoyl-CoA + sn-glycerol-3-phosphate -> 1-acylglycerol-3P-10-heptade + CoA  (cytosol)
   Genes: GPAM or GPAT3 or GPAT4 or GPAT2
   Evidence: PMID 12573444, 17170135, 17389595

17. MAR00498, EC 2.3.1.15
   9-heptadecenoyl-CoA + sn-glycerol-3-phosphate -> 1-acylglycerol-3P-9-heptade + CoA  (cytosol)
   Genes: GPAM or GPAT3 or GPAT4 or GPAT2
   Evidence: PMID 12573444, 17170135, 17389595

18. MAR00499, EC 2.3.1.15
   sn-glycerol-3-phosphate + stearoyl-CoA -> 1-acylglycerol-3P-stea + CoA  (cytosol)
   Genes: GPAM or GPAT3 or GPAT4 or GPAT2
   Evidence: PMID 12573444, 17170135, 17389595

19. MAR00500, EC 2.3.1.15
   (13Z)-octadecenoyl-CoA + sn-glycerol-3-phosphate -> 1-acylglycerol-3P-13-octade + CoA  (cytosol)
   Genes: GPAM or GPAT3 or GPAT4 or GPAT2
   Evidence: PMID 12573444, 17170135, 17389595

20. MAR00501, EC 2.3.1.15
   cis-vaccenoyl-CoA + sn-glycerol-3-phosphate -> 1-acylglycerol-3P-cis-vac + CoA  (cytosol)
   Genes: GPAM or GPAT3 or GPAT4 or GPAT2
   Evidence: PMID 12573444, 17170135, 17389595

21. MAR00502, EC 2.3.1.15
   oleoyl-CoA + sn-glycerol-3-phosphate -> 1-acylglycerol-3P-ol + CoA  (cytosol)
   Genes: GPAM or GPAT3 or GPAT4 or GPAT2
   Evidence: PMID 12573444, 17170135, 17389595

22. MAR00503, EC 2.3.1.15
   (9E)-octadecenoyl-CoA + sn-glycerol-3-phosphate -> 1-acylglycerol-3P-9-octade + CoA  (cytosol)
   Genes: GPAM or GPAT3 or GPAT4 or GPAT2
   Evidence: PMID 12573444, 17170135, 17389595

23. MAR00504, EC 2.3.1.15
   (7Z)-octadecenoyl-CoA + sn-glycerol-3-phosphate -> 1-acylglycerol-3P-7-octade + CoA  (cytosol)
   Genes: GPAM or GPAT3 or GPAT4 or GPAT2
   Evidence: PMID 12573444, 17170135, 17389595

24. MAR00505, EC 2.3.1.15
   (6Z,9Z)-octadecadienoyl-CoA + sn-glycerol-3-phosphate -> 1-acylglycerol-3P-6,9-octa + CoA  (cytosol)
   Genes: GPAM or GPAT3 or GPAT4 or GPAT2
   Evidence: PMID 12573444, 17170135, 17389595

25. MAR00506, EC 2.3.1.15
   nonadecanoyl-CoA + sn-glycerol-3-phosphate -> 1-acylglycerol-3P-nanode + CoA  (cytosol)
   Genes: GPAM or GPAT3 or GPAT4 or GPAT2

26. MAR00507, EC 2.3.1.15
   eicosanoyl-CoA + sn-glycerol-3-phosphate -> 1-acylglycerol-3P-eico + CoA  (cytosol)
   Genes: GPAM or GPAT3 or GPAT4 or GPAT2
   Evidence: PMID 12573444, 17170135, 17389595

27. MAR00508, EC 2.3.1.15
   (13Z)-eicosenoyl-CoA + sn-glycerol-3-phosphate -> 1-acylglycerol-3P-13-eicose + CoA  (cytosol)
   Genes: GPAM or GPAT3 or GPAT4 or GPAT2
   Evidence: PMID 12573444, 17170135, 17389595

28. MAR00509, EC 2.3.1.15
   (11Z)-eicosenoyl-CoA + sn-glycerol-3-phosphate -> 1-acylglycerol-3P-11-eico + CoA  (cytosol)
   Genes: GPAM or GPAT3 or GPAT4 or GPAT2
   Evidence: PMID 12573444, 17170135, 17389595

29. MAR00510, EC 2.3.1.15
   9-eicosenoyl-CoA + sn-glycerol-3-phosphate -> 1-acylglycerol-3P-9-eicose + CoA  (cytosol)
   Genes: GPAM or GPAT3 or GPAT4 or GPAT2
   Evidence: PMID 12573444, 17170135, 17389595

30. MAR00511, EC 2.3.1.15
   (8Z,11Z)-eicosadienoyl-CoA + sn-glycerol-3-phosphate -> 1-acylglycerol-3P-8,11-eico + CoA  (cytosol)
   Genes: GPAM or GPAT3 or GPAT4 or GPAT2
   Evidence: PMID 12573444, 17170135, 17389595

31. MAR00512, EC 2.3.1.15
   (5Z,8Z,11Z)-eicosatrienoyl-CoA + sn-glycerol-3-phosphate -> 1-acylglycerol-3P-5,8,11-eico + CoA  (cytosol)
   Genes: GPAM or GPAT3 or GPAT4 or GPAT2
   Evidence: PMID 12573444, 17170135, 17389595

32. MAR00513, EC 2.3.1.15
   heneicosanoyl-CoA + sn-glycerol-3-phosphate -> 1-acylglycerol-3P-heneico + CoA  (cytosol)
   Genes: GPAM or GPAT3 or GPAT4 or GPAT2

33. MAR00514, EC 2.3.1.15
   docosanoyl-CoA + sn-glycerol-3-phosphate -> 1-acylglycerol-3P-docosa + CoA  (cytosol)
   Genes: GPAM or GPAT3 or GPAT4 or GPAT2
   Evidence: PMID 12573444, 17170135, 17389595

34. MAR00515, EC 2.3.1.15
   (13Z)-docosenoyl-CoA + sn-glycerol-3-phosphate -> 1-acylglycerol-3P-13-docose + CoA  (cytosol)
   Genes: GPAM or GPAT3 or GPAT4 or GPAT2
   Evidence: PMID 12573444, 17170135, 17389595

35. MAR00516, EC 2.3.1.15
   (11Z)-docosenoyl-CoA + sn-glycerol-3-phosphate -> 1-acylglycerol-3P-11-docose + CoA  (cytosol)
   Genes: GPAM or GPAT3 or GPAT4 or GPAT2
   Evidence: PMID 12573444, 17170135, 17389595

36. MAR00517, EC 2.3.1.15
   sn-glycerol-3-phosphate + tricosanoyl-CoA -> 1-acylglycerol-3P-trico + CoA  (cytosol)
   Genes: GPAM or GPAT3 or GPAT4 or GPAT2
   Evidence: PMID 12573444, 17170135, 17389595

37. MAR00518, EC 2.3.1.15
   sn-glycerol-3-phosphate + tetracosanoyl-CoA -> 1-acylglycerol-3P-tetraco + CoA  (cytosol)
   Genes: GPAM or GPAT3 or GPAT4 or GPAT2
   Evidence: PMID 12573444, 17170135, 17389595

38. MAR00519, EC 2.3.1.15
   (15Z)-tetracosenoyl-CoA + sn-glycerol-3-phosphate -> 1-acylglycerol-3P-15-tetra + CoA  (cytosol)
   Genes: GPAM or GPAT3 or GPAT4 or GPAT2
   Evidence: PMID 12573444, 17170135, 17389595

39. MAR00520, EC 2.3.1.15
   hexacosanoyl-CoA + sn-glycerol-3-phosphate -> 1-acylglycerol-3P-hexacosa + CoA  (cytosol)
   Genes: GPAM or GPAT3 or GPAT4 or GPAT2
   Evidence: PMID 12573444, 17170135, 17389595

40. MAR00521, EC 2.3.1.15
   hexacosenoyl-CoA + sn-glycerol-3-phosphate -> 1-acylglycerol-3P-hexecose + CoA  (cytosol)
   Genes: GPAM or GPAT3 or GPAT4 or GPAT2
   Evidence: PMID 12573444, 17170135, 17389595

41. MAR00522, EC 2.3.1.15
   linolenoyl-CoA + sn-glycerol-3-phosphate -> 1-acylglycerol-3P-linolen + CoA  (cytosol)
   Genes: GPAM or GPAT3 or GPAT4 or GPAT2
   Evidence: PMID 12573444, 17170135, 17389595

42. MAR00523, EC 2.3.1.15
   (6Z,9Z,12Z,15Z)-octadecatetraenoyl-CoA + sn-glycerol-3-phosphate -> 1-acylglycerol-3P-6,9,12,15-octa + CoA  (cytosol)
   Genes: GPAM or GPAT3 or GPAT4 or GPAT2
   Evidence: PMID 12573444, 17170135, 17389595

43. MAR00524, EC 2.3.1.15
   (8Z,11Z,14Z,17Z)-eicosatetraenoyl-CoA + sn-glycerol-3-phosphate -> 1-acylglycerol-3P-8,11,14,17-eico + CoA  (cytosol)
   Genes: GPAM or GPAT3 or GPAT4 or GPAT2
   Evidence: PMID 12573444, 17170135, 17389595

44. MAR00525, EC 2.3.1.15
   (5Z,8Z,11Z,14Z,17Z)-eicosapentaenoyl-CoA + sn-glycerol-3-phosphate -> 1-acylglycerol-3P-5,8,11,14,17-eico + CoA  (cytosol)
   Genes: GPAM or GPAT3 or GPAT4 or GPAT2
   Evidence: PMID 12573444, 17170135, 17389595

45. MAR00526, EC 2.3.1.15
   (7Z,10Z,13Z,16Z,19Z)-docosapentaenoyl-CoA + sn-glycerol-3-phosphate -> 1-acylglycerol-3P-7,10,13,16,19-docosa + CoA  (cytosol)
   Genes: GPAM or GPAT3 or GPAT4 or GPAT2
   Evidence: PMID 12573444, 17170135, 17389595

46. MAR00527, EC 2.3.1.15
   (9Z,12Z,15Z,18Z,21Z)-tetracosapentaenoyl-CoA + sn-glycerol-3-phosphate -> 1-acylglycerol-3P-9,12,15,18,21-tetra + CoA  (cytosol)
   Genes: GPAM or GPAT3 or GPAT4 or GPAT2
   Evidence: PMID 12573444, 17170135, 17389595

47. MAR00528, EC 2.3.1.15
   (6Z,9Z,12Z,15Z,18Z,21Z)-tetracosahexaenoyl-CoA + sn-glycerol-3-phosphate -> 1-acylglycerol-3P-6,9,12,15,18,21-tetra + CoA  (cytosol)
   Genes: GPAM or GPAT3 or GPAT4 or GPAT2
   Evidence: PMID 12573444, 17170135, 17389595

48. MAR00529, EC 2.3.1.15
   (4Z,7Z,10Z,13Z,16Z,19Z)-docosahexaenoyl-CoA + sn-glycerol-3-phosphate -> 1-acylglycerol-3P-4,7,10,13,16,19-doco + CoA  (cytosol)
   Genes: GPAM or GPAT3 or GPAT4 or GPAT2
   Evidence: PMID 12573444, 17170135, 17389595

49. MAR00530, EC 2.3.1.15
   (11Z,14Z,17Z)-eicosatrienoyl-CoA + sn-glycerol-3-phosphate -> 1-acylglycerol-3P-11,14,17-eico + CoA  (cytosol)
   Genes: GPAM or GPAT3 or GPAT4 or GPAT2
   Evidence: PMID 12573444, 17170135, 17389595

50. MAR00531, EC 2.3.1.15
   13,16,19-docosatrienoyl-CoA + sn-glycerol-3-phosphate -> 1-acylglycerol-3P-13,16,19-doco + CoA  (cytosol)
   Genes: GPAM or GPAT3 or GPAT4 or GPAT2
   Evidence: PMID 12573444, 17170135, 17389595

51. MAR00532, EC 2.3.1.15
   10,13,16,19-docosatetraenoyl-CoA + sn-glycerol-3-phosphate -> 1-acylglycerol-3P-10,13,16,19-doco + CoA  (cytosol)
   Genes: GPAM or GPAT3 or GPAT4 or GPAT2
   Evidence: PMID 12573444, 17170135, 17389595

52. MAR00533, EC 2.3.1.15
   12,15,18,21-tetracosatetraenoyl-CoA + sn-glycerol-3-phosphate -> 1-acylglycerol-3P-12,15,18,21-tetra + CoA  (cytosol)
   Genes: GPAM or GPAT3 or GPAT4 or GPAT2
   Evidence: PMID 12573444, 17170135, 17389595

53. MAR00534, EC 2.3.1.15
   linoleoyl-CoA + sn-glycerol-3-phosphate -> 1-acylglycerol-3P-lin + CoA  (cytosol)
   Genes: GPAM or GPAT3 or GPAT4 or GPAT2
   Evidence: PMID 12573444, 17170135, 17389595

54. MAR00535, EC 2.3.1.15
   gamma-linolenoyl-CoA + sn-glycerol-3-phosphate -> 1-acylglycerol-3P-gamma-lin + CoA  (cytosol)
   Genes: GPAM or GPAT3 or GPAT4 or GPAT2
   Evidence: PMID 12573444, 17170135, 17389595

55. MAR00536, EC 2.3.1.15
   dihomo-gamma-linolenoyl-CoA + sn-glycerol-3-phosphate -> 1-acylglycerol-3P-dihomo-gamma + CoA  (cytosol)
   Genes: GPAM or GPAT3 or GPAT4 or GPAT2
   Evidence: PMID 12573444, 17170135, 17389595

56. MAR00537, EC 2.3.1.15
   arachidonyl-CoA + sn-glycerol-3-phosphate -> 1-acylglycerol-3P-arach + CoA  (cytosol)
   Genes: GPAM or GPAT3 or GPAT4 or GPAT2
   Evidence: PMID 12573444, 17170135, 17389595

57. MAR00538, EC 2.3.1.15
   (7Z,10Z,13Z,16Z)-docosatetraenoyl-CoA + sn-glycerol-3-phosphate -> 1-acylglycerol-3P-7,10,13,16-docosa + CoA  (cytosol)
   Genes: GPAM or GPAT3 or GPAT4 or GPAT2
   Evidence: PMID 12573444, 17170135, 17389595

58. MAR00539, EC 2.3.1.15
   (9Z,12Z,15Z,18Z)-tetracosatetraenoyl-CoA + sn-glycerol-3-phosphate -> 1-acylglycerol-3P-9,12,15,18-tetraco + CoA  (cytosol)
   Genes: GPAM or GPAT3 or GPAT4 or GPAT2
   Evidence: PMID 12573444, 17170135, 17389595

59. MAR00540, EC 2.3.1.15
   (6Z,9Z,12Z,15Z,18Z)-tetracosapentaenoyl-CoA + sn-glycerol-3-phosphate -> 1-acylglycerol-3P-6,9,12,15,18-tetraco + CoA  (cytosol)
   Genes: GPAM or GPAT3 or GPAT4 or GPAT2
   Evidence: PMID 12573444, 17170135, 17389595

60. MAR00541, EC 2.3.1.15
   (4Z,7Z,10Z,13Z,16Z)-docosapentaenoyl-CoA + sn-glycerol-3-phosphate -> 1-acylglycerol-3P-4,7,10,13,16-docosa + CoA  (cytosol)
   Genes: GPAM or GPAT3 or GPAT4 or GPAT2
   Evidence: PMID 12573444, 17170135, 17389595

61. MAR00542, EC 2.3.1.15
   (11Z,14Z)-eicosadienoyl-CoA + sn-glycerol-3-phosphate -> 1-acylglycerol-3P-11,14-eicosa + CoA  (cytosol)
   Genes: GPAM or GPAT3 or GPAT4 or GPAT2
   Evidence: PMID 12573444, 17170135, 17389595

62. MAR00543, EC 2.3.1.15
   (13Z,16Z)-docosadienoyl-CoA + sn-glycerol-3-phosphate -> 1-acylglycerol-3P-13,16-docosa + CoA  (cytosol)
   Genes: GPAM or GPAT3 or GPAT4 or GPAT2
   Evidence: PMID 12573444, 17170135, 17389595

63. MAR00544, EC 2.3.1.15
   10,13,16-docosatrienoyl-CoA + sn-glycerol-3-phosphate -> 1-acylglycerol-3P-10,13,16-docosa + CoA  (cytosol)
   Genes: GPAM or GPAT3 or GPAT4 or GPAT2
   Evidence: PMID 12573444, 17170135, 17389595

64. MAR00673, EC 2.7.1.94
   1-acylglycerol-LD-TG1 pool + ATP -> ADP + H+ + 1-acylglycerol-3P pool  (cytosol)
   Genes: AGK

65. MAR00588, EC 2.3.1.51
   1-acylglycerol-3P pool + acyl-CoA pool -> CoA + phosphatidate-LD-TAG pool  (cytosol)
   Genes: ABHD5 or AGPAT4 or MBOAT2 or AGPAT5 or AGPAT3 or AGPAT2 or MBOAT1 or LCLAT1 or AGPAT1
   Evidence: PMID 16620771

66. MAR00596, EC 3.1.3.4
   H2O + phosphatidate-LD-TAG pool -> 1,2-diacylglycerol-LD-TAG pool + Pi  (cytosol)
   Genes: PLPP1 or LPIN2 or PLPPR2 or PLPPR4 or PLPPR3 or LPIN3 or LPIN1 or PLPP2 or PLPP5 or PLPP3 or PLPP4
   Evidence: PMID 15258914, 8403799 Closed in the default model.

67. MAR00674, EC 2.7.1.94
   1-acylglycerol-LD-PC pool + ATP -> ADP + H+ + 1-acylglycerol-3P pool  (cytosol)
   Genes: AGK

68. MAR00675, EC 2.7.1.94
   1-acylglycerol-LD-PE pool + ATP -> ADP + H+ + 1-acylglycerol-3P pool  (cytosol)
   Genes: AGK

69. MAR00676, EC 2.7.1.94
   1-acylglycerol-LD-PS pool + ATP -> ADP + H+ + 1-acylglycerol-3P pool  (cytosol)
   Genes: AGK

70. MAR00677, EC 2.7.1.94
   1-acylglycerol-LD-PI pool + ATP -> ADP + H+ + 1-acylglycerol-3P pool  (cytosol)
   Genes: AGK

71. MAR00678, EC 2.7.1.94
   1-acylglycerol-LD-SM pool + ATP -> ADP + H+ + 1-acylglycerol-3P pool  (cytosol)
   Genes: AGK

72. MAR04296, EC 4.2.3.2
   ethanolamine-phosphate + H2O -> acetaldehyde + H+ + NH3 + Pi  (cytosol)
   Genes: ETNPPL
   Evidence: PMID 5498429 Closed in the default model.

73. MAR04390, EC 3.1.3.1
   DHAP + H2O <-> glycerone + Pi  (extracellular)
   Genes: ALPL or ALPP or ALPG or ALPI
   Evidence: PMID 1730777, 3042787

74. MAR05254, EC 3.1.1.4
   H2O + PC-LD pool -> 2-lysolecithin pool + H+ + fatty acid pool  (lysosome)
   Genes: PLA2G10 or PLA2G3 or PLA2G4C or PLA2G4A or PLA2G2D or PLA2G12A or PLA2G5 or PLA2G12B or PLA2G2F or PLA2G4D or PLB1 or PLA2G4F or JMJD7-PLA2G4B or PLA2G1B or PLAAT3 or PLA2G6 or PLA2G2C or PLA2G4E or PLA2G2A or PLA2G2E or PLA2G4B
   Evidence: PMID 11275266, 14744027, 7356635 Closed in the default model.

Subsystem: Glycerolipid metabolism